Pathway: 2-Oxocarboxylic acid metabolism - Enterococcus thailandicus
KEGG pathway eth01210
Organism: Enterococcus thailandicus (Prokaryotes > Bacteria > Bacilli > Enterococcus)
Projected from a reference pathway through KEGG orthologs, so not all of it need apply to this organism.
Class: Pathway map

2-Oxocarboxylic acids, also called 2-oxo acids and alpha-keto acids, are the most elementary set of metabolites that includes pyruvate (2-oxopropanoate), 2-oxobutanoate, oxaloacetate (2-oxosuccinate) and 2-oxoglutarate. This diagram illustrates the architecture of chain extension and modification reaction modules for 2-oxocarboxylic acids. The chain extension module RM001 is a tricarboxylic pathway where acetyl-CoA derived carbon is used to extend the chain length by one. The chain modification modules RM002 (including RM032) and RM033, together with a reductive amination step (RC00006 or RC00036), generate basic and branched-chain amino acids, respectively. The modification module RM030 is used in the biosynthesis of glucosinolates, a class of plant secondary metabolites, for conversion to oxime followed by addition of thio-glucose moiety. Furthermore, the chain extension from 2-oxoadipate to 2-oxosuberate is followed by coenzyme B biosynthesis in methonogenic archaea.

[Pyruvate oxidation, pyruvate => acetyl-CoA (module M00307, complete in this genome)]
1. Pyruvate + Thiamin diphosphate => 2-(alpha-Hydroxyethyl)thiamine diphosphate. Pyruvate + Thiamin diphosphate <=> 2-(alpha-Hydroxyethyl)thiamine diphosphate + CO2 (R00014, EC 1.2.4.1, 2.2.1.6). Catalysed by pyruvate dehydrogenase E1 component subunit alpha: pdhA (CK496_07825); pyruvate dehydrogenase E1 component subunit beta: CK496_07820; acetolactate synthase I/II/III large subunit: CK496_03695.
2. 2-(alpha-Hydroxyethyl)thiamine diphosphate + Enzyme N6-(lipoyl)lysine <=> [Dihydrolipoyllysine-residue acetyltransferase] S-acetyldihydrolipoyllysine + Thiamin diphosphate (R03270, EC 1.2.4.1). Catalysed by pyruvate dehydrogenase E1 component subunit alpha: pdhA; pyruvate dehydrogenase E1 component subunit beta: CK496_07820.
3. [Dihydrolipoyllysine-residue acetyltransferase] S-acetyldihydrolipoyllysine => Acetyl-CoA + Enzyme N6-(dihydrolipoyl)lysine. Acetyl-CoA + Enzyme N6-(dihydrolipoyl)lysine <=> CoA + [Dihydrolipoyllysine-residue acetyltransferase] S-acetyldihydrolipoyllysine (R02569, EC 2.3.1.12). Catalysed by pyruvate dehydrogenase E2 component (dihydrolipoyllysine-residue acetyltransferase): CK496_07815.
* Alternative to steps 1-3: Pyruvate => Acetyl-CoA. Pyruvate + CoA + NAD+ <=> Acetyl-CoA + CO2 + NADH + H+ (R00209, EC 1.2.1.104). Catalysed by pyruvate dehydrogenase E1 component subunit alpha: pdhA; pyruvate dehydrogenase E1 component subunit beta: CK496_07820; dihydrolipoyl dehydrogenase: lpdA (CK496_07810); pyruvate dehydrogenase E2 component (dihydrolipoyllysine-residue acetyltransferase): CK496_07815. Alternatively: 2 Reduced ferredoxin + Acetyl-CoA + CO2 + 2 H+ <=> 2 Oxidized ferredoxin + Pyruvate + CoA (R01196, EC 1.2.7.1). Catalysed by pyruvate-ferredoxin/flavodoxin oxidoreductase: nifJ (CK496_05100). Alternatively: Pyruvate + CoA + Oxidized flavodoxin <=> Acetyl-CoA + CO2 + Reduced flavodoxin (R10866, EC 1.2.8.1). Catalysed by pyruvate-ferredoxin/flavodoxin oxidoreductase: nifJ.
4. Enzyme N6-(dihydrolipoyl)lysine => Enzyme N6-(lipoyl)lysine. Enzyme N6-(dihydrolipoyl)lysine + NAD+ <=> Enzyme N6-(lipoyl)lysine + NADH + H+ (R07618, EC 1.8.1.4). Catalysed by dihydrolipoyl dehydrogenase: lpdA.

[Further reactions]
* Pyruvate => (S)-2-Acetolactate. (S)-2-Acetolactate + CO2 <=> 2 Pyruvate (R00226, EC 2.2.1.6). Catalysed by acetolactate synthase I/II/III large subunit: CK496_03695.
* 3-Methyl-2-oxobutanoic acid <=> L-Valine. L-Valine + 2-Oxoglutarate <=> 3-Methyl-2-oxobutanoic acid + L-Glutamate (R01214, EC 2.6.1.42). Catalysed by branched-chain amino acid aminotransferase: CK496_07315.
* 2-Oxobutanoate => (S)-2-Aceto-2-hydroxybutanoate. Pyruvate + 2-Oxobutanoate <=> (S)-2-Aceto-2-hydroxybutanoate + CO2 (R08648, EC 2.2.1.6). Catalysed by acetolactate synthase I/II/III large subunit: CK496_03695.
* (S)-3-Methyl-2-oxopentanoic acid <=> L-Isoleucine. L-Isoleucine + 2-Oxoglutarate <=> (S)-3-Methyl-2-oxopentanoic acid + L-Glutamate (R02199, EC 2.6.1.42). Catalysed by branched-chain amino acid aminotransferase: CK496_07315.
* 2-Oxoglutarate <=> L-Glutamate. L-Alanine + 2-Oxoglutarate <=> Pyruvate + L-Glutamate (R00258, EC 2.6.1.2). Catalysed by alanine-synthesizing transaminase: CK496_07990.
* 2-Oxoglutarate => Succinyl-CoA. 2-Oxoglutarate + CoA + NAD+ <=> Succinyl-CoA + CO2 + NADH + H+ (R08549, EC 1.2.1.105). Catalysed by dihydrolipoyl dehydrogenase: lpdA.
* 2-Oxoadipate => Glutaryl-CoA. 2-Oxoadipate + CoA + NAD+ <=> Glutaryl-CoA + CO2 + NADH + H+ (R01933, EC 1.2.1.-). Catalysed by dihydrolipoyl dehydrogenase: lpdA.
* (S)-2-Acetolactate => (R)-Acetoin. (S)-2-Acetolactate <=> (R)-Acetoin + CO2 (R02948, EC 4.1.1.5). Catalysed by acetolactate decarboxylase: budA (CK496_03700).
* 3-Methyl-2-oxobutanoic acid => 2-Methylpropanoyl-CoA. 3-Methyl-2-oxobutanoic acid + CoA + NAD+ <=> 2-Methylpropanoyl-CoA + CO2 + NADH + H+ (R01210, EC 1.2.1.25). Catalysed by dihydrolipoyl dehydrogenase: lpdA.
* 2-Oxobutanoate <=> (S)-2-Aminobutanoate. (S)-2-Aminobutanoate + 2-Oxoglutarate <=> 2-Oxobutanoate + L-Glutamate (R10991, EC 2.6.1.42). Catalysed by branched-chain amino acid aminotransferase: CK496_07315.
* (S)-3-Methyl-2-oxopentanoic acid => (S)-2-Methylbutanoyl-CoA. (S)-3-Methyl-2-oxopentanoic acid + CoA + NAD+ <=> (S)-2-Methylbutanoyl-CoA + CO2 + NADH + H+ (R03171, EC 1.2.1.25). Catalysed by dihydrolipoyl dehydrogenase: lpdA.
* 4-Methyl-2-oxopentanoate <=> L-Leucine. L-Leucine + 2-Oxoglutarate <=> 4-Methyl-2-oxopentanoate + L-Glutamate (R01090, EC 2.6.1.42). Catalysed by branched-chain amino acid aminotransferase: CK496_07315.
* 4-Methyl-2-oxopentanoate => 3-Methylbutanoyl-CoA. 4-Methyl-2-oxopentanoate + CoA + NAD+ <=> 3-Methylbutanoyl-CoA + CO2 + NADH + H+ (R01651, EC 1.2.1.25). Catalysed by dihydrolipoyl dehydrogenase: lpdA.
* Links 2-Oxo-5-methylthiopentanoic acid and Homomethionine. 2-Oxo-5-methylthiopentanoic acid + L-Amino acid <=> Homomethionine + 2-Oxo acid (R08622, EC 2.6.1.-). Catalysed by branched-chain amino acid aminotransferase: CK496_07315.
* Links 2-Oxo-6-methylthiohexanoic acid and Dihomomethionine. 2-Oxo-6-methylthiohexanoic acid + L-Amino acid <=> Dihomomethionine + 2-Oxo acid (R08626, EC 2.6.1.-). Catalysed by branched-chain amino acid aminotransferase: CK496_07315.

[Modules complete in this genome]
* Pyruvate oxidation, pyruvate => acetyl-CoA (M00307)

[Related pathways]
* Citrate cycle (TCA cycle); Arginine biosynthesis; Alanine, aspartate and glutamate metabolism; Glycine, serine and threonine metabolism; Cysteine and methionine metabolism; Valine, leucine and isoleucine biosynthesis; Lysine biosynthesis; Lysine degradation; Pyruvate metabolism; Propanoate metabolism; Methane metabolism
